2676752.3 (emmamglass/bacterialvaginosis_interactions): Starch and sucrose metabolism
Organism: Bifidobacteriaceae bacterium NR044
12 reactions and 12 genes.
The model file names no subsystems; reactions are grouped by the subsystem or pathway that their identifiers have in BiGG, VMH, KEGG or MetaCyc, so a group may be only a fragment of its pathway.
The model names genes by KEGG entries, such as gva:HMPREF0424_0251. These are probably homologs, not this organism's own genes.

1. 1,4-alpha-D-Glucan:orthophosphate alpha-D-glucosyltransferase (rxn31426_c), EC 2.4.1.1
   Glucose-1-phosphate + Amylose <-> Starch + Phosphate  (cytosol)
   Genes: gva:HMPREF0424_0251 or gva:HMPREF0424_1298 or gva:HMPREF0424_0023 or gva:HMPREF0424_1299 or gvg:HMPREF0421_21227

2. Isomaltose 6-alpha-D-glucanohydrolase (rxn15233_c), EC 3.2.1.10
   Brachiose + H2O <-> beta-D-Glucose + ALPHA-D-GLUCOSE  (cytosol)
   Genes: gva:HMPREF0424_1332

3. Cellobiose Glucohydrolase (rxn33580_c), EC 3.2.1.21
   CELB + H2O <-> 2 beta-D-Glucose  (cytosol)
   Genes: now:GBF35_11770

4. 1,4-beta-D-Glucan glucohydrolase (rxn15427_c), EC 3.2.1.74
   Cellopentaose + H2O <-> Cellotetraose + beta-D-Glucose  (cytosol)

5. 1,4-beta-D-Glucan glucohydrolase (rxn15522_c), EC 3.2.1.74
   H2O + Cellohexaose <-> beta-D-Glucose + Cellopentaose  (cytosol)

6. maltose glucohydrolase (rxn32595_c), EC 3.2.1.20
   H2O + Maltose <-> 2 ALPHA-D-GLUCOSE  (cytosol)
   Genes: gwc:GWCH70_0704

7. R06088 (rxn28256_c), EC 3.2.1.20, 3.2.1.26, 3.2.1.48
   H2O + Sucrose <-> ALPHA-D-GLUCOSE + FRUCTOSE  (cytosol)
   Genes: gwc:GWCH70_0704

8. Hexokinase (rxn38344_c), EC 2.7.1.1, 2.7.1.4
   FRUCTOSE + ATP <-> ADP + H+ + 6-O-phosphonato-beta-D-fructofuranose  (cytosol)
   Genes: gva:HMPREF0424_0462

9. D-Glucoside glucohydrolase (rxn06403_c), EC 3.2.1.21
   D-Glucoside + H2O <-> ROH + D-Glucose  (cytosol)
   Genes: now:GBF35_11770

10. 1,4-beta-D-Glucan glucohydrolase (rxn03487_c), EC 3.2.1.74
   Celloheptaose + H2O <-> Cellohexaose + D-Glucose  (cytosol)

11. Maltose alpha-D-glucosylmutase (rxn15226_c), EC 5.4.99.16
   Maltose <-> TRHL  (cytosol)
   Genes: gva:HMPREF0424_1294

12. beta-D-Glucose 1-phosphate 1,6-phosphomutase (rxn01967_c), EC 5.4.2.6
   beta-D-Glucose 1-phosphate <-> beta-D-Glucose 6-phosphate  (cytosol)
   Genes: aarg:Aargi30884_05980 or bvv:BHK69_26405